One subsystem of Lactobacillus sp. UMNPBX4 (Tjmoutinho/Lactobacillus), a genome-scale metabolic model of Lactobacillus sp. UMNPBX4: 37 reactions and 27 genes.
The model file names no subsystems; reactions are grouped by the subsystem or pathway that their identifiers have in BiGG, VMH, KEGG or MetaCyc, so a group may be only a fragment of its pathway.

reaction | equation | compartment | EC | gene rule | PMID
ATP phosphohydrolase (protein-secreting) | H2O + ATP → ADP + Phosphate + H+ | cytosol | 3.6.1.15, 3.6.1.3, 3.6.1.5 | 2042043_._3_._peg_._1133 | -
guanosine-3',5'-bis(diphosphate) 3'-diphosphohydrolase | H2O + Guanosine 3',5'-bis(diphosphate) → PPi + GDP | cytosol | 3.1.7.2 | 2042043_._3_._peg_._938 | -
ATP:AMP phosphotransferase | ATP + AMP + H+ ⇌ 2 ADP | cytosol | 2.7.4.3 | 2042043_._3_._peg_._540 | -
2'-Deoxyguanosine 5'-triphosphate:oxydized-thioredoxin 2'-oxidoreductase | GTP + trdrd → H2O + dGTP + trdox | cytosol | 1.17.4.2 | 2042043_._3_._peg_._431 | -
ATP:deoxyguanosine 5'-phosphotransferase | ATP + Deoxyguanosine ⇌ ADP + H+ + dGMP | cytosol | 2.7.1.113 | ((2042043_._3_._peg_._226 or 2042043_._3_._peg_._227) and (2042043_._3_._peg_._226 or 2042043_._3_._peg_._227)) or (2042043_._3_._peg_._226 or 2042043_._3_._peg_._227) | -
ATP:(d)GMP phosphotransferase | ATP + H+ + dGMP ⇌ ADP + dGDP | cytosol | 2.7.4.12, 2.7.4.8 | 2042043_._3_._peg_._182 or 2042043_._3_._peg_._182 | -
Adenosine ribohydrolase | H2O + Adenosine ⇌ D-Ribose + Adenine | cytosol | 3.2.2.1, 3.2.2.7, 3.2.2.8 | 2042043_._3_._peg_._2029 | -
Xanthosine ribohydrolase | H2O + Xanthosine ⇌ D-Ribose + XAN | cytosol | 3.2.2.1, 3.2.2.8 | 2042043_._3_._peg_._2029 | -
Inosine ribohydrolase | H2O + Inosine ⇌ D-Ribose + HYXN | cytosol | 3.2.2.1, 3.2.2.2, 3.2.2.8 | 2042043_._3_._peg_._2029 | -
Guanosine ribohydrolase | H2O + Guanosine ⇌ D-Ribose + Guanine | cytosol | 3.2.2.1, 3.2.2.8 | 2042043_._3_._peg_._2029 | -
GMP:diphosphate 5-phospho-alpha-D-ribosyltransferase | PRPP + Guanine → PPi + H+ + GMP | cytosol | 2.4.2.22, 2.4.2.7, 2.4.2.8 | 2042043_._3_._peg_._1082 or 2042043_._3_._peg_._1611 | -
inosine-5'-phosphate:NADP+ oxidoreductase (aminating) | NADPH + 2 H+ + GMP → NADP + NH3 + IMP | cytosol | 1.6.6.8, 1.7.1.7 | 2042043_._3_._peg_._1193 | -
IMP:L-aspartate ligase (GDP-forming) | GTP + L-Aspartate + IMP → Phosphate + GDP + 2 H+ + Adenylosuccinate | cytosol | 6.3.4.4 | 2042043_._3_._peg_._1194 | -
N6-(1,2-dicarboxyethyl)AMP AMP-lyase (fumarate-forming) | Adenylosuccinate ⇌ AMP + Fumarate | cytosol | 4.3.2.2 | 2042043_._3_._peg_._1195 or 2042043_._3_._peg_._1195 | -
1-(5'-Phosphoribosyl)-5-amino-4-(N-succinocarboxamide)-imidazole AMP-lyase | SAICAR ⇌ H+ + Fumarate + AICAR | cytosol | 4.3.2.2 | 2042043_._3_._peg_._1195 or 2042043_._3_._peg_._1195 | -
IMP:NAD+ oxidoreductase | H2O + NAD + IMP ⇌ NADH + H+ + XMP | cytosol | 1.1.1.205 | 2042043_._3_._peg_._1661 | -
ATP:GMP phosphotransferase | ATP + H+ + GMP ⇌ ADP + GDP | cytosol | 2.7.4.8 | 2042043_._3_._peg_._182 or 2042043_._3_._peg_._182 | -
Guanine aminohydrolase | H2O + H+ + Guanine → NH3 + XAN | cytosol | 3.5.4.3 | 2042043_._3_._peg_._740 | -
XMP:pyrophosphate phosphoribosyltransferase | PRPP + XAN → PPi + H+ + XMP | cytosol | 2.4.2.22, 2.4.2.8 | (2042043_._3_._peg_._1082 or 2042043_._3_._peg_._1611) or 2042043_._3_._peg_._1482 | -
IMP:diphosphate phospho-D-ribosyltransferase | PRPP + HYXN → PPi + H+ + IMP | cytosol | 2.4.2.8 | 2042043_._3_._peg_._1082 or 2042043_._3_._peg_._1611 | -
AMP:diphosphate phospho-D-ribosyltransferase | PRPP + Adenine → PPi + AMP + H+ | cytosol | 2.4.2.7, 2.4.2.8 | 2042043_._3_._peg_._1775 | -
ADPribose ribophosphohydrolase | H2O + ADPribose → AMP + 2 H+ + ribose-5-phosphate | cytosol | 3.6.1.-, 3.6.1.13, 3.6.1.21 | 2042043_._3_._peg_._1444 | -
5-Phospho-D-ribosylamine:glycine ligase (ADP-forming) | ATP + Glycine + 5-Phosphoribosylamine → ADP + Phosphate + H+ + GAR | cytosol | 6.3.4.13 | 2042043_._3_._peg_._1987 | -
ATP:deoxyadenosine 5'-phosphotransferase | ATP + Deoxyadenosine ⇌ ADP + H+ + dAMP | cytosol | 2.7.1.76 | (2042043_._3_._peg_._226 or 2042043_._3_._peg_._227) and (2042043_._3_._peg_._226 or 2042043_._3_._peg_._227) | -
ATP:dAMP phosphotransferase | ATP + H+ + dAMP ⇌ ADP + dADP | cytosol | 2.7.4.11, 2.7.4.3 | 2042043_._3_._peg_._540 | -
2'-Deoxyadenosine 5'-diphosphate:oxidized-thioredoxin 2'-oxidoreductase | ADP + trdrd → H2O + dADP + trdox | cytosol | 1.17.4.1 | 2042043_._3_._peg_._1812 and 2042043_._3_._peg_._1813 | -
ATP:GTP 3'-diphosphotransferase | ATP + GTP ⇌ AMP + 2 H+ + Guanosine 5'-triphosphate,3'-diphosphate | cytosol | 2.7.6.5 | 2042043_._3_._peg_._938 or (2042043_._3_._peg_._1576 or 2042043_._3_._peg_._1853) | -
ATP diphosphate-lyase (cyclizing; 3',5'-cyclic-AMP-forming) | ATP → PPi + H+ + cAMP | cytosol | 4.6.1.1 | 2042043_._3_._peg_._1577 or 2042043_._3_._peg_._1577 | -
2',3'-Cyclic AMP 3'-nucleotidohydrolase | H2O + 2',3'-Cyclic AMP → H+ + 3'-AMP | cytosol | 3.1.4.16 | 2042043_._3_._peg_._959 | -
2',3'-Cyclic GMP 3'-nucleotidohydrolase | H2O + 2',3'-Cyclic GMP → H+ + Gp | cytosol | 3.1.4.16 | 2042043_._3_._peg_._959 | -
ATP:adenosine 5'-phosphotransferase | ATP + Adenosine ⇌ ADP + AMP + H+ | cytosol | 2.7.1.20, 2.7.1.74 | 2042043_._3_._peg_._796 | -
2'-Deoxyguanosine 5'-diphosphate:oxidized-thioredoxin 2'-oxidoreductase | GDP + trdrd → H2O + dGDP + trdox | cytosol | 1.17.4.1 | 2042043_._3_._peg_._1812 and 2042043_._3_._peg_._1813 | -
5-Hydroxyisourate amidohydrolase | H2O + 5-Hydroxyisourate → H+ + 5-Hydroxy-2-oxo-4-ureido-2,5-dihydro-1H-imidazole-5-carboxylate | cytosol | 3.5.2.17 | 2042043_._3_._peg_._809 | -
rxn04457 | 5-Hydroxy-2-oxo-4-ureido-2,5-dihydro-1H-imidazole-5-carboxylate → CO2 + (R)-Allantoin | cytosol | - | - | -
Deoxyadenosine aminohydrolase | H2O + H+ + Deoxyadenosine → NH3 + Deoxyinosine | cytosol | 3.5.4.4 | 2042043_._3_._peg_._740 | -
Adenosine aminohydrolase | H2O + H+ + Adenosine → NH3 + Inosine | cytosol | 3.5.4.4 | 2042043_._3_._peg_._740 | -
2'-Deoxyadenosine 5'-triphosphate:oxydized-thioredoxin 2'-oxidoreductase | ATP + trdrd → H2O + dATP + trdox | cytosol | 1.17.4.2 | 2042043_._3_._peg_._431 | -

Subsystem: Purine metabolism